# Amino Sugar and Nucleotide Sugar Metabolism I (SMP0449148, PW466179)

Organism: Escherichia coli O55:H7 str. CB9615
Category: Metabolite Pathway / Metabolic
Propagated by homology from PW000886

## Summary
The synthesis of amino sugars and nucleotide sugars starts with the phosphorylation of N-Acetylmuramic acid (MurNac) through its transport from the periplasmic space to the cytoplasm. Once in the cytoplasm, MurNac and water undergo a reversible reaction through a N-acetylmuramic acid 6-phosphate etherase, producing a D-lactic acid and N-Acetyl-D-Glucosamine 6-phosphate. This latter compound can also be introduced into the cytoplasm through a phosphorylating PTS permase in the inner membrane that allows for the transport of N-Acetyl-D-glucosamine from the periplasmic space. N-Acetyl-D-Glucosamine 6-phosphate can also be obtained from chitin dependent reactions. Chitin is hydrated through a bifunctional chitinase to produce chitobiose. This in turn gets hydrated by a beta-hexosaminidase to produce N-acetyl-D-glucosamine. The latter undergoes an atp dependent phosphorylation leading to the production of N-Acetyl-D-Glucosamine 6-phosphate. N-Acetyl-D-Glucosamine 6-phosphate is then be deacetylated in order to produce Glucosamine 6-phosphate through a N-acetylglucosamine-6-phosphate deacetylase. This compound can either be isomerized or deaminated into Beta-D-fructofuranose 6-phosphate through a glucosamine-fructose-6-phosphate aminotransferase and a glucosamine-6-phosphate deaminase respectively. Glucosamine 6-phosphate undergoes a reversible reaction to glucosamine 1 phosphate through a phosphoglucosamine mutase. This compound is then acetylated through a bifunctional protein glmU to produce a N-Acetyl glucosamine 1-phosphate. N-Acetyl glucosamine 1-phosphate enters the nucleotide sugar synthesis by reacting with UTP and hydrogen ion through a bifunctional protein glmU releasing pyrophosphate and a Uridine diphosphate-N-acetylglucosamine.This compound can either be isomerized into a UDP-N-acetyl-D-mannosamine or undergo a reaction with phosphoenolpyruvic acid through UDP-N-acetylglucosamine 1-carboxyvinyltransferase releasing a phosphate and a UDP-N-Acetyl-alpha-D-glucosamine-enolpyruvate. UDP-N-acetyl-D-mannosamine undergoes a NAD dependent dehydrogenation through a UDP-N-acetyl-D-mannosamine dehydrogenase, releasing NADH, a hydrogen ion and a UDP-N-Acetyl-alpha-D-mannosaminuronate, This compound is then used in the production of enterobacterial common antigens. UDP-N-Acetyl-alpha-D-glucosamine-enolpyruvate is reduced through a NADPH dependent UDP-N-acetylenolpyruvoylglucosamine reductase, releasing a NADP and a UDP-N-acetyl-alpha-D-muramate. The latter is also involved in the D-glutamine and D-glutamate metabolism.

## References
PMID 9143339, PMID 16630633, PMID 2668691, PMID 3284790, PMID 8240271, PMID 2190615, PMID 6395859, PMID 18334534, PMID 7686882, PMID 15489439, PMID 8905232, PMID 9278503, PMID 16738553, PMID 2661540